Cell Envelope Biosynthesis in an organism or community that the file does not name
Subsystem of L_paracasei (behzadk/ParaGEM), a genome-scale metabolic model of an organism or community that the file does not name. It holds 82 reactions and 29 genes.
The model file names no subsystems; reactions are grouped by the subsystem or pathway that their identifiers have in BiGG, VMH, KEGG or MetaCyc, so a group may be only a fragment of its pathway.

1. 3-oxoacyl-[acyl-carrier-protein] reductase (n-C4:0) (3OAR40), EC 1.1.1.100
   Acetoacetyl-ACP + H+ + NADPH ⇌ (3R)-3-Hydroxyacyl-[acyl-carrier protein] + NADP+  (cytosol)
   Genes: ATCCSD5275_00939 or ATCCSD5275_01698 or ATCCSD5275_01941 or ATCCSD5275_02600 or ATCCSD5275_02816

2. 3-hydroxyacyl-[acyl-carrier-protein] dehydratase (n-C4:0) (3HAD40), EC 4.2.1.58
   (3R)-3-Hydroxyacyl-[acyl-carrier protein] → But-2-enoyl-[acyl-carrier protein] + H2O  (cytosol)
   Genes: ATCCSD5275_01938

3. Enoyl-[acyl-carrier-protein] reductase (NADH) (n-C4:0) (EAR40x), EC 2.3.1.-
   But-2-enoyl-[acyl-carrier protein] + H+ + NADH → Butyryl-ACP (n-C4:0ACP) + NAD+  (cytosol)
   Genes: ATCCSD5275_01943

4. 3-oxoacyl-[acyl-carrier-protein] synthase (n-C6:0) (3OAS60), EC 2.3.1.86
   Butyryl-ACP (n-C4:0ACP) + H+ + Malonyl-[acyl-carrier protein] → 3-Oxohexanoyl-[acyl-carrier protein] + Acyl carrier protein + CO2  (cytosol)
   Genes: ATCCSD5275_01940 or ATCCSD5275_01945

5. 3-oxoacyl-[acyl-carrier-protein] reductase (n-C6:0) (3OAR60), EC 2.3.1.86
   3-Oxohexanoyl-[acyl-carrier protein] + H+ + NADPH ⇌ (R)-3-Hydroxyhexanoyl-[acyl-carrier protein] + NADP+  (cytosol)
   Genes: ATCCSD5275_00939 or ATCCSD5275_01698 or ATCCSD5275_01941 or ATCCSD5275_02600 or ATCCSD5275_02816

6. 3-hydroxyacyl-[acyl-carrier-protein] dehydratase (n-C6:0) (3HAD60), EC 4.2.1.59
   (R)-3-Hydroxyhexanoyl-[acyl-carrier protein] → H2O + Trans-Hex-2-enoyl-[acyl-carrier protein]  (cytosol)
   Genes: ATCCSD5275_01938

7. Enoyl-[acyl-carrier-protein] reductase (NADH) (n-C6:0) (EAR60x), EC 2.3.1.-
   H+ + NADH + Trans-Hex-2-enoyl-[acyl-carrier protein] → Hexanoyl-ACP (n-C6:0ACP) + NAD+  (cytosol)
   Genes: ATCCSD5275_01943

8. 3-oxoacyl-[acyl-carrier-protein] synthase (n-C8:0) (3OAS80), EC 2.3.1.86
   H+ + Hexanoyl-ACP (n-C6:0ACP) + Malonyl-[acyl-carrier protein] → 3-Oxooctanoyl-[acyl-carrier protein] + Acyl carrier protein + CO2  (cytosol)
   Genes: ATCCSD5275_01940 or ATCCSD5275_01945

9. 3-oxoacyl-[acyl-carrier-protein] reductase (n-C8:0) (3OAR80), EC 2.3.1.86
   3-Oxooctanoyl-[acyl-carrier protein] + H+ + NADPH ⇌ (R)-3-Hydroxyoctanoyl-[acyl-carrier protein] + NADP+  (cytosol)
   Genes: ATCCSD5275_00939 or ATCCSD5275_01698 or ATCCSD5275_01941 or ATCCSD5275_02600 or ATCCSD5275_02816

10. 3-hydroxyacyl-[acyl-carrier-protein] dehydratase (n-C8:0) (3HAD80), EC 4.2.1.59
   (R)-3-Hydroxyoctanoyl-[acyl-carrier protein] → H2O + Trans-Oct-2-enoyl-[acyl-carrier protein]  (cytosol)
   Genes: ATCCSD5275_01938

11. Enoyl-[acyl-carrier-protein] reductase (NADH) (n-C8:0) (EAR80x), EC 2.3.1.-
   H+ + NADH + Trans-Oct-2-enoyl-[acyl-carrier protein] → NAD+ + Octanoyl-ACP (n-C8:0ACP)  (cytosol)
   Genes: ATCCSD5275_01943

12. 3-oxoacyl-[acyl-carrier-protein] synthase (n-C10:0) (3OAS100), EC 2.3.1.86
   H+ + Malonyl-[acyl-carrier protein] + Octanoyl-ACP (n-C8:0ACP) → 3-Oxodecanoyl-[acyl-carrier protein] + Acyl carrier protein + CO2  (cytosol)
   Genes: ATCCSD5275_01940 or ATCCSD5275_01945

13. 3-oxoacyl-[acyl-carrier-protein] reductase (n-C10:0) (3OAR100), EC 2.3.1.86
   3-Oxodecanoyl-[acyl-carrier protein] + H+ + NADPH ⇌ (R)-3-Hydroxydecanoyl-[acyl-carrier protein] + NADP+  (cytosol)
   Genes: ATCCSD5275_00939 or ATCCSD5275_01698 or ATCCSD5275_01941 or ATCCSD5275_02600 or ATCCSD5275_02816

14. 3-hydroxyacyl-[acyl-carrier-protein] dehydratase (n-C10:0) (3HAD100), EC 4.2.1.59
   (R)-3-Hydroxydecanoyl-[acyl-carrier protein] → H2O + Trans-Dec-2-enoyl-[acyl-carrier protein]  (cytosol)
   Genes: ATCCSD5275_01938

15. Enoyl-[acyl-carrier-protein] reductase (NADH) (n-C10:0) (EAR100x), EC 2.3.1.-
   H+ + NADH + Trans-Dec-2-enoyl-[acyl-carrier protein] → Decanoyl-ACP (n-C10:0ACP) + NAD+  (cytosol)
   Genes: ATCCSD5275_01943

16. 3-oxoacyl-[acyl-carrier-protein] synthase (n-C12:0) (3OAS120), EC 2.3.1.86
   Decanoyl-ACP (n-C10:0ACP) + H+ + Malonyl-[acyl-carrier protein] → 3-Oxododecanoyl-[acyl-carrier protein] + Acyl carrier protein + CO2  (cytosol)
   Genes: ATCCSD5275_01940 or ATCCSD5275_01945

17. 3-oxoacyl-[acyl-carrier-protein] reductase (n-C12:0) (3OAR120), EC 2.3.1.86
   3-Oxododecanoyl-[acyl-carrier protein] + H+ + NADPH ⇌ (R)-3-Hydroxydodecanoyl-[acyl-carrier protein] + NADP+  (cytosol)
   Genes: ATCCSD5275_00939 or ATCCSD5275_01698 or ATCCSD5275_01941 or ATCCSD5275_02600 or ATCCSD5275_02816

18. 3-hydroxyacyl-[acyl-carrier-protein] dehydratase (n-C12:0) (3HAD120), EC 4.2.1.59
   (R)-3-Hydroxydodecanoyl-[acyl-carrier protein] → H2O + Trans-Dodec-2-enoyl-[acyl-carrier protein]  (cytosol)
   Genes: ATCCSD5275_01938

19. Enoyl-[acyl-carrier-protein] reductase (NADH) (n-C12:0) (EAR120x), EC 2.3.1.-
   H+ + NADH + Trans-Dodec-2-enoyl-[acyl-carrier protein] → Dodecanoyl-ACP (n-C12:0ACP) + NAD+  (cytosol)
   Genes: ATCCSD5275_01943

20. 3-oxoacyl-[acyl-carrier-protein] synthase (n-C14:0) (3OAS140), EC 2.3.1.86
   Dodecanoyl-ACP (n-C12:0ACP) + H+ + Malonyl-[acyl-carrier protein] → 3-Oxotetradecanoyl-[acyl-carrier protein] + Acyl carrier protein + CO2  (cytosol)
   Genes: ATCCSD5275_01940 or ATCCSD5275_01945

21. 3-oxoacyl-[acyl-carrier-protein] reductase (n-C14:0) (3OAR140), EC 2.3.1.86
   3-Oxotetradecanoyl-[acyl-carrier protein] + H+ + NADPH ⇌ (R)-3-Hydroxytetradecanoyl-[acyl-carrier protein] + NADP+  (cytosol)
   Genes: ATCCSD5275_00939 or ATCCSD5275_01698 or ATCCSD5275_01941 or ATCCSD5275_02600 or ATCCSD5275_02816

22. 3-hydroxyacyl-[acyl-carrier-protein] dehydratase (n-C14:0) (3HAD140), EC 4.2.1.59
   (R)-3-Hydroxytetradecanoyl-[acyl-carrier protein] → H2O + Trans-Tetradec-2-enoyl-[acyl-carrier protein]  (cytosol)
   Genes: ATCCSD5275_01938

23. Enoyl-[acyl-carrier-protein] reductase (NADH) (n-C14:0) (EAR140x), EC 2.3.1.-
   H+ + NADH + Trans-Tetradec-2-enoyl-[acyl-carrier protein] → Myristoyl-ACP (n-C14:0ACP) + NAD+  (cytosol)
   Genes: ATCCSD5275_01943

24. 3-oxoacyl-[acyl-carrier-protein] synthase (n-C16:0) (3OAS160), EC 2.3.1.86
   H+ + Malonyl-[acyl-carrier protein] + Myristoyl-ACP (n-C14:0ACP) → 3-Oxohexadecanoyl-[acyl-carrier protein] + Acyl carrier protein + CO2  (cytosol)
   Genes: ATCCSD5275_01940 or ATCCSD5275_01945

25. 3-oxoacyl-[acyl-carrier-protein] reductase (n-C16:0) (3OAR160), EC 2.3.1.86
   3-Oxohexadecanoyl-[acyl-carrier protein] + H+ + NADPH ⇌ R-3-hydroxypalmitoyl-[acyl-carrier protein] + NADP+  (cytosol)
   Genes: ATCCSD5275_00939 or ATCCSD5275_01698 or ATCCSD5275_01941 or ATCCSD5275_02600 or ATCCSD5275_02816

26. 3-hydroxyacyl-[acyl-carrier-protein] dehydratase (n-C16:0) (3HAD160), EC 4.2.1.59
   R-3-hydroxypalmitoyl-[acyl-carrier protein] → H2O + Trans-Hexadec-2-enoyl-[acyl-carrier protein]  (cytosol)
   Genes: ATCCSD5275_01938

27. Enoyl-[acyl-carrier-protein] reductase (NADH) (n-C16:0) (EAR160x), EC 1.3.1.9
   H+ + NADH + Trans-Hexadec-2-enoyl-[acyl-carrier protein] → NAD+ + Palmitoyl-ACP (n-C16:0ACP)  (cytosol)
   Genes: ATCCSD5275_01943

28. 3-oxoacyl-[acyl-carrier-protein] synthase (n-C18:0) (3OAS180), EC 2.3.1.41
   H+ + Malonyl-[acyl-carrier protein] + Palmitoyl-ACP (n-C16:0ACP) → 3-Oxooctadecanoyl-[acyl-carrier protein] + Acyl carrier protein + CO2  (cytosol)
   Genes: ATCCSD5275_01940 or ATCCSD5275_01945

29. 3-oxoacyl-[acyl-carrier-protein] reductase (n-C18:0) (3OAR180), EC 1.1.1.100
   3-Oxooctadecanoyl-[acyl-carrier protein] + H+ + NADPH ⇌ (R)-3-Hydroxyoctadecanoyl-[acyl-carrier protein] + NADP+  (cytosol)
   Genes: ATCCSD5275_00939 or ATCCSD5275_01698 or ATCCSD5275_01941 or ATCCSD5275_02600 or ATCCSD5275_02816

30. 3-hydroxyacyl-[acyl-carrier-protein] dehydratase (n-C18:0) (3HAD180), EC 4.2.1.61
   (R)-3-Hydroxyoctadecanoyl-[acyl-carrier protein] → H2O + Trans-octadec-2-enoyl-[acyl-carrier protein]  (cytosol)
   Genes: ATCCSD5275_01938

31. Enoyl-[acyl-carrier-protein] reductase (NADH) (n-C18:0) (EAR180x), EC 1.3.1.9
   H+ + NADH + Trans-octadec-2-enoyl-[acyl-carrier protein] → NAD+ + Octadecanoyl-ACP (n-C18:0ACP)  (cytosol)
   Genes: ATCCSD5275_01943

32. Acyl-[acyl-carrier-protein] synthetase  (n-C14:1) (AACPS2), EC 6.2.1.20
   Acyl carrier protein + ATP + Tetradecenoate (n-C14:1) → AMP + Diphosphate + Cis-tetradec-7-enoyl-[acyl-carrier protein] (n-C14:1)  (cytosol)

33. 3-oxoacyl-[acyl-carrier-protein] synthase (n-C16:1) (3OAS161), EC 2.3.1.41
   H+ + Malonyl-[acyl-carrier protein] + Cis-tetradec-7-enoyl-[acyl-carrier protein] (n-C14:1) → 3-oxo-cis-palm-9-eoyl-[acyl-carrier protein] + Acyl carrier protein + CO2  (cytosol)
   Genes: ATCCSD5275_01940 or ATCCSD5275_01945

34. 3-oxoacyl-[acyl-carrier-protein] reductase (n-C16:1) (3OAR161), EC 1.1.1.100
   3-oxo-cis-palm-9-eoyl-[acyl-carrier protein] + H+ + NADPH → (R)-3-hydroxy-cis-palm-9-eoyl-[acyl-carrier protein] + NADP+  (cytosol)
   Genes: ATCCSD5275_00939 or ATCCSD5275_01698 or ATCCSD5275_01941 or ATCCSD5275_02600 or ATCCSD5275_02816

35. 3-hydroxyacyl-[acyl-carrier-protein] dehydratase (n-C16:1) (3HAD161), EC 4.2.1.61
   (R)-3-hydroxy-cis-palm-9-eoyl-[acyl-carrier protein] → H2O + Trans-3-cis-9-palmitoleoyl-[acyl-carrier protein]  (cytosol)
   Genes: ATCCSD5275_01938

36. Enoyl-[acyl-carrier-protein] reductase (NADH) (n-C16:1) (EAR161x), EC 1.3.1.9
   H+ + NADH + Trans-3-cis-9-palmitoleoyl-[acyl-carrier protein] → Cis-hexadec-9-enoyl-[acyl-carrier protein] (n-C16:1) + NAD+  (cytosol)
   Genes: ATCCSD5275_01943

37. 3-oxoacyl-[acyl-carrier-protein] synthase (n-C18:1) (3OAS181), EC 2.3.1.179
   H+ + Cis-hexadec-9-enoyl-[acyl-carrier protein] (n-C16:1) + Malonyl-[acyl-carrier protein] → 3-oxo-cis-vacc-11-enoyl-[acyl-carrier protein] + Acyl carrier protein + CO2  (cytosol)
   Genes: ATCCSD5275_01940 or ATCCSD5275_01945

38. 3-oxoacyl-[acyl-carrier-protein] reductase (n-C18:1) (3OAR181), EC 1.1.1.100
   3-oxo-cis-vacc-11-enoyl-[acyl-carrier protein] + H+ + NADPH → (R)-3-hydroxy-cis-vacc-11-enoyl-[acyl-carrier protein] + NADP+  (cytosol)
   Genes: ATCCSD5275_00939 or ATCCSD5275_01698 or ATCCSD5275_01941 or ATCCSD5275_02600 or ATCCSD5275_02816

39. 3-hydroxyacyl-[acyl-carrier-protein] dehydratase (n-C18:1) (3HAD181), EC 4.2.1.61
   (R)-3-hydroxy-cis-vacc-11-enoyl-[acyl-carrier protein] → H2O + Trans-3-cis-11-vacceoyl-[acyl-carrier protein]  (cytosol)
   Genes: ATCCSD5275_01938

40. Enoyl-[acyl-carrier-protein] reductase (NADH) (n-C18:1) (EAR181x), EC 1.3.1.9
   H+ + NADH + Trans-3-cis-11-vacceoyl-[acyl-carrier protein] → NAD+ + Cis-octadec-11-enoyl-[acyl-carrier protein] (n-C18:1)  (cytosol)
   Genes: ATCCSD5275_01943

41. Acyl-[acyl-carrier-protein] synthetase  (n-C16:1) (AACPS4)
   Acyl carrier protein + ATP + Hexadecenoate (n-C16:1) → AMP + Cis-hexadec-9-enoyl-[acyl-carrier protein] (n-C16:1) + Diphosphate  (cytosol)

42. Trans-2-decenoyl-ACP isomerase (T2DECAI)
   Trans-Dec-2-enoyl-[acyl-carrier protein] ⇌ Cis-dec-3-enoyl-[acyl-carrier protein] (n-C10:1)  (cytosol)

43. 3-oxoacyl-[acyl-carrier-protein] synthase (n-C12:1) (3OAS121), EC 2.3.1.41
   Cis-dec-3-enoyl-[acyl-carrier protein] (n-C10:1) + H+ + Malonyl-[acyl-carrier protein] → 3-oxo-cis-dodec-5-enoyl-[acyl-carrier protein] + Acyl carrier protein + CO2  (cytosol)
   Genes: ATCCSD5275_01940 or ATCCSD5275_01945

44. 3-oxoacyl-[acyl-carrier-protein] reductase (n-C12:1) (3OAR121), EC 1.1.1.100
   3-oxo-cis-dodec-5-enoyl-[acyl-carrier protein] + H+ + NADPH → (R)-3-hydroxy-cis-dodec-5-enoyl-[acyl-carrier protein] + NADP+  (cytosol)
   Genes: ATCCSD5275_00939 or ATCCSD5275_01698 or ATCCSD5275_01941 or ATCCSD5275_02600 or ATCCSD5275_02816

45. 3-hydroxyacyl-[acyl-carrier-protein] dehydratase (n-C12:1) (3HAD121), EC 4.2.1.61
   (R)-3-hydroxy-cis-dodec-5-enoyl-[acyl-carrier protein] → H2O + Trans-3-cis-5-dodecenoyl-[acyl-carrier protein]  (cytosol)
   Genes: ATCCSD5275_01938

46. Enoyl-[acyl-carrier-protein] reductase (NADH) (n-C12:1) (EAR121x), EC 1.3.1.9
   H+ + NADH + Trans-3-cis-5-dodecenoyl-[acyl-carrier protein] → Cis-dodec-5-enoyl-[acyl-carrier protein] (n-C12:1) + NAD+  (cytosol)
   Genes: ATCCSD5275_01943

47. 3-oxoacyl-[acyl-carrier-protein] synthase (n-C14:1) (3OAS141), EC 2.3.1.41
   Cis-dodec-5-enoyl-[acyl-carrier protein] (n-C12:1) + H+ + Malonyl-[acyl-carrier protein] → 3-oxo-cis-myristol-7-eoyl-[acyl-carrier protein] + Acyl carrier protein + CO2  (cytosol)
   Genes: ATCCSD5275_01940 or ATCCSD5275_01945

48. 3-oxoacyl-[acyl-carrier-protein] reductase (n-C14:1) (3OAR141), EC 1.1.1.100
   3-oxo-cis-myristol-7-eoyl-[acyl-carrier protein] + H+ + NADPH → (R)-3-hydroxy-cis-myristol-7-eoyl-[acyl-carrier protein] + NADP+  (cytosol)
   Genes: ATCCSD5275_00939 or ATCCSD5275_01698 or ATCCSD5275_01941 or ATCCSD5275_02600 or ATCCSD5275_02816

49. 3-hydroxyacyl-[acyl-carrier-protein] dehydratase (n-C14:1) (3HAD141), EC 4.2.1.61
   (R)-3-hydroxy-cis-myristol-7-eoyl-[acyl-carrier protein] → H2O + Trans-3-cis-7-myristoleoyl-[acyl-carrier protein]  (cytosol)
   Genes: ATCCSD5275_01938

50. Enoyl-[acyl-carrier-protein] reductase (NADH) (n-C14:1) (EAR141x), EC 1.3.1.9
   H+ + NADH + Trans-3-cis-7-myristoleoyl-[acyl-carrier protein] → NAD+ + Cis-tetradec-7-enoyl-[acyl-carrier protein] (n-C14:1)  (cytosol)
   Genes: ATCCSD5275_01943

51. Fatty-acyl-ACP hydrolase (FA80ACPHi), EC 3.1.2.21
   H2O + Octanoyl-ACP (n-C8:0ACP) → Acyl carrier protein + H+ + Octanoate (n-C8:0)  (cytosol)

52. D-alanine-D-alanine ligase (reversible) (ALAALAr), EC 6.3.2.4
   2 D-Alanine + ATP ⇌ ADP + D-Alanyl-D-alanine + H+ + Phosphate  (cytosol)
   Genes: ATCCSD5275_00263

53. UDP-N-acetylmuramoyl-L-alanyl-D-glutamyl-meso-2,6-diaminopimeloyl-D-alanyl-D-alanine synthetase (UGMDDS), EC 6.3.2.10
   D-Alanyl-D-alanine + ATP + UDP-N-acetylmuramoyl-L-alanyl-D-gamma-glutamyl-meso-2,6-diaminopimelate → ADP + H+ + Phosphate + UDP-N-acetylmuramoyl-L-alanyl-D-glutamyl-meso-2,6-diaminopimeloyl-D-alanyl-D-alanine  (cytosol)
   Genes: ATCCSD5275_00343

54. Phospho-N-acetylmuramoyl-pentapeptide-transferase (meso-2,6-diaminopimelate) (PAPPT3), EC 2.7.8.13
   Undecaprenyl phosphate + UDP-N-acetylmuramoyl-L-alanyl-D-glutamyl-meso-2,6-diaminopimeloyl-D-alanyl-D-alanine → Undecaprenyl-diphospho-N-acetylmuramoyl-L-alanyl-D-glutamyl-meso-2,6-diaminopimeloyl-D-alanyl-D-alanine + UMP  (cytosol)
   Genes: ATCCSD5275_02263

55. UDP-N-acetylglucosamine-N-acetylmuramyl-(pentapeptide)pyrophosphoryl-undecaprenol N-acetylglucosamine transferase (UAGPT3), EC 2.4.1.227
   UDP-N-acetyl-D-glucosamine + Undecaprenyl-diphospho-N-acetylmuramoyl-L-alanyl-D-glutamyl-meso-2,6-diaminopimeloyl-D-alanyl-D-alanine → H+ + Undecaprenyl-diphospho-N-acetylmuramoyl-(N-acetylglucosamine)-L-ala-D-glu-meso-2,6-diaminopimeloyl-D-ala-D-ala + UDP  (cytosol)
   Genes: ATCCSD5275_02261

56. Fatty-acid-CoA thioesterase (octadecanoate) (FACOAE180), EC 3.1.2.2
   H2O + Stearoyl-CoA (n-C18:0CoA) → CoA + H+ + Octadecanoate (n-C18:0)  (cytosol)

57. Fatty-acid-CoA ligase (tetradecenoate transport via vectoral Co-A coupling) (FACOAL141t2pp)
   ATP [cytosol] + CoA [cytosol] + H+ [periplasm] + Tetradecenoate (n-C14:1) [periplasm] → AMP [cytosol] + H+ [cytosol] + Diphosphate [cytosol] + Tetradecenoyl-CoA (n-C14:1CoA) [cytosol]

58. Glucosamine-1-phosphate N-acetyltransferase (G1PACT), EC 2.3.1.157
   Acetyl-CoA + D-Glucosamine 1-phosphate → N-Acetyl-D-glucosamine 1-phosphate + CoA + H+  (cytosol)
   Genes: ATCCSD5275_00324

59. UDP-N-acetylglucosamine diphosphorylase (UAGDP), EC 2.7.7.23
   N-Acetyl-D-glucosamine 1-phosphate + H+ + UTP → Diphosphate + UDP-N-acetyl-D-glucosamine  (cytosol)
   Genes: ATCCSD5275_00324

60. UDP-N-acetylglucosamine 2-epimerase (UAG2E), EC 5.1.3.14
   UDP-N-acetyl-D-glucosamine ⇌ UDP-N-acetyl-D-mannosamine  (cytosol)
   Genes: ATCCSD5275_00826

61. UDP-N-acetylglucosamine 1-carboxyvinyltransferase (UAGCVT), EC 2.5.1.7
   Phosphoenolpyruvate + UDP-N-acetyl-D-glucosamine → Phosphate + UDP-N-acetyl-3-O-(1-carboxyvinyl)-D-glucosamine  (cytosol)
   Genes: ATCCSD5275_00337

62. UDP-N-acetylenolpyruvoylglucosamine reductase (UAPGR), EC 1.3.1.98
   H+ + NADPH + UDP-N-acetyl-3-O-(1-carboxyvinyl)-D-glucosamine → NADP+ + UDP-N-acetylmuramate  (cytosol)
   Genes: ATCCSD5275_01024

63. UDP-N-acetylmuramoyl-L-alanine synthetase (UAMAS), EC 6.3.2.8
   L-Alanine + ATP + UDP-N-acetylmuramate → ADP + H+ + Phosphate + UDP-N-acetylmuramoyl-L-alanine  (cytosol)
   Genes: ATCCSD5275_01394

64. UDP-N-acetylmuramoyl-L-alanyl-D-glutamate synthetase (UAMAGS), EC 6.3.2.9
   ATP + D-Glutamate + UDP-N-acetylmuramoyl-L-alanine → ADP + H+ + Phosphate + UDP-N-acetylmuramoyl-L-alanyl-D-glutamate  (cytosol)
   Genes: ATCCSD5275_02262

65. UDP-N-acetylmuramoyl-L-alanyl-D-glutamyl-meso-2,6-diaminopimelate synthetase (UAAGDS), EC 6.3.2.13
   Meso-2,6-Diaminoheptanedioate + ATP + UDP-N-acetylmuramoyl-L-alanyl-D-glutamate → ADP + H+ + Phosphate + UDP-N-acetylmuramoyl-L-alanyl-D-gamma-glutamyl-meso-2,6-diaminopimelate  (cytosol)
   Genes: ATCCSD5275_01344 or ATCCSD5275_02375

66. UTP-glucose-1-phosphate uridylyltransferase (irreversible) (GALUi), EC 2.7.7.9
   D-Glucose 1-phosphate + H+ + UTP → Diphosphate + UDPglucose  (cytosol)
   Genes: ATCCSD5275_01136

67. Glutamine-fructose-6-phosphate transaminase (GF6PTA), EC 2.6.1.16
   D-Fructose 6-phosphate + L-Glutamine → D-Glucosamine 6-phosphate + L-Glutamate  (cytosol)
   Genes: ATCCSD5275_01039

68. Phosphoglucosamine mutase (PGAMT), EC 5.4.2.10
   D-Glucosamine 1-phosphate ⇌ D-Glucosamine 6-phosphate  (cytosol)
   Genes: ATCCSD5275_01038

69. Glutamate racemase (GLUR), EC 5.1.1.3
   D-Glutamate ⇌ L-Glutamate  (cytosol)
   Genes: ATCCSD5275_00153

70. Murein D,D-carboxypeptidase (murein5p3p) (periplasm) (MDDCP5ex), EC 3.4.16.4
   H2O + Two linked disacharide pentapeptide and tripeptide murein units (uncrosslinked, middle of chain) → D-Alanine + Two linked disacharide tetrapeptide and tripeptide murein units (uncrosslinked, middle of chain)  (extracellular space)
   Genes: ATCCSD5275_01342

71. Myo-inositol 1-phosphatase (MI1PP), EC 3.1.3.25
   H2O + 1D-myo-Inositol 1-phosphate → Myo-Inositol + Phosphate  (cytosol)
   Genes: ATCCSD5275_01163

72. Murein polymerizing transglycosylase (MPTGex)
   2 Undecaprenyl-diphospho-N-acetylmuramoyl-(N-acetylglucosamine)-L-ala-D-glu-meso-2,6-diaminopimeloyl-D-ala-D-ala → 2 H+ + Two linked disacharide pentapeptide murein units (uncrosslinked, middle of chain) + 2 Undecaprenyl diphosphate  (extracellular space)
   Genes: ATCCSD5275_01380

73. Murein crosslinking transpeptidase 1A:(A2pm->D-ala) (periplasm) (MCTP1Aex)
   Two linked disacharide pentapeptide murein units (uncrosslinked, middle of chain) → D-Alanine + Two disacharide linked murein units, pentapeptide crosslinked tetrapeptide (A2pm->D-ala) (middle of chain)  (extracellular space)
   Genes: ATCCSD5275_01380

74. Murein D,D-carboxypeptidase (murein5px4p) (periplasm) (MDDCP1ex), EC 3.4.16.4
   H2O + Two disacharide linked murein units, pentapeptide crosslinked tetrapeptide (A2pm->D-ala) (middle of chain) → D-Alanine + Two disacharide linked murein units, tetrapeptide corsslinked tetrapeptide (A2pm->D-ala) (middle of chain)  (extracellular space)
   Genes: ATCCSD5275_01342

75. Murein crosslinking transpeptidase 1B:(A2pm->A2pm) (periplasm) (MCTP1Bex)
   Two linked disacharide pentapeptide murein units (uncrosslinked, middle of chain) → D-Alanyl-D-alanine + Two disacharide linked murein units, pentapeptide corsslinked tripeptide (A2pm->A2pm) (middle of chain)  (extracellular space)
   Genes: ATCCSD5275_01380

76. Murein D,D-carboxypeptidase (murein5p5p) (periplasm) (MDDCP3ex), EC 3.4.16.4
   H2O + Two linked disacharide pentapeptide murein units (uncrosslinked, middle of chain) → D-Alanine + Two linked disacharide pentapeptide and tetrapeptide murein units (uncrosslinked, middle of chain)  (extracellular space)
   Genes: ATCCSD5275_01342

77. Murein D,D-carboxypeptidase (murein5p4p) (periplasm) (MDDCP4ex), EC 3.4.16.4
   H2O + Two linked disacharide pentapeptide and tetrapeptide murein units (uncrosslinked, middle of chain) → D-Alanine + Two linked disacharide tetrapeptide murein units (uncrosslinked, middle of chain)  (extracellular space)
   Genes: ATCCSD5275_01342

78. Murein polymerizing transglycosylase 2 (three linked units) (MPTG2ex)
   Two linked disacharide pentapeptide murein units (uncrosslinked, middle of chain) + Undecaprenyl-diphospho-N-acetylmuramoyl-(N-acetylglucosamine)-L-ala-D-glu-meso-2,6-diaminopimeloyl-D-ala-D-ala → H+ + Three linked disacharide pentapeptide murein units (uncrosslinked, middle of chain) + Undecaprenyl diphosphate  (extracellular space)
   Genes: ATCCSD5275_01380

79. Murein crosslinking transpeptidase 1A:(A2pm->D-ala) (periplasm) (MCTP2Aex)
   Three linked disacharide pentapeptide murein units (uncrosslinked, middle of chain) → 2 D-Alanine + Three disacharide linked murein units (pentapeptide crosslinked tetrapeptide (A2pm->D-ala) tetrapeptide corsslinked tetrapeptide (A2pm->D-ala)) (middle of chain)  (extracellular space)
   Genes: ATCCSD5275_01380

80. Murein D,D-carboxypeptidase (murein5px4px4p) (periplasm) (MDDCP2ex), EC 3.4.16.4
   H2O + Three disacharide linked murein units (pentapeptide crosslinked tetrapeptide (A2pm->D-ala) tetrapeptide corsslinked tetrapeptide (A2pm->D-ala)) (middle of chain) → D-Alanine + Three disacharide linked murein units (tetrapeptide crosslinked tetrapeptide (A2pm->D-ala) & tetrapeptide corsslinked tetrapeptide (A2pm->D-ala)) (middle of chain)  (extracellular space)
   Genes: ATCCSD5275_01342

81. Undecaprenyl-diphosphatase (periplasm) (UDCPDPex)
   H2O + Undecaprenyl diphosphate → H+ + Phosphate + Undecaprenyl phosphate  (extracellular space)
   Genes: ATCCSD5275_00926

82. Undecaprenyl-diphosphatase (UDCPDP)
   H2O + Undecaprenyl diphosphate → H+ + Phosphate + Undecaprenyl phosphate  (cytosol)
   Genes: ATCCSD5275_00926

Genes: ATCCSD5275_01938, ATCCSD5275_00939, ATCCSD5275_01698, ATCCSD5275_01941, ATCCSD5275_02600, ATCCSD5275_02816, ATCCSD5275_01940, ATCCSD5275_01945, ATCCSD5275_00263, ATCCSD5275_01943, ATCCSD5275_00324, ATCCSD5275_01136, ATCCSD5275_01039, ATCCSD5275_00153, ATCCSD5275_01380, ATCCSD5275_01342, ATCCSD5275_01163, ATCCSD5275_02263, ATCCSD5275_01038, ATCCSD5275_01344, ATCCSD5275_02375, ATCCSD5275_00826, ATCCSD5275_00337, ATCCSD5275_02261, ATCCSD5275_02262, ATCCSD5275_01394, ATCCSD5275_01024, ATCCSD5275_00926, ATCCSD5275_00343